AGORA2 Staphylococcus aureus M0780: Biotin metabolism
Organism: Staphylococcus aureus M0780
4 reactions and 5 genes.

reaction | equation | compartment | EC | gene rule | PMID
8-amino-7-oxononanoate synthase | L-alanine + H+ + Pimeloyl-CoA <-> 8-Amino-7-oxononanoate + CO2 + CoA | cytosol | 2.3.1.47 | - | -
adenosylmethionine-8-amino-7-oxononanoate transaminase | 8-Amino-7-oxononanoate + S-Adenosyl-L-methionine <-> S-Adenosyl-4-methylthio-2-oxobutanoate + 7,8-Diaminononanoate | cytosol | 2.6.1.62 | 1158697.3.2336.peg | -
biotin-carboxyl-carrier-protein:carbon-dioxide ligase (ADP-forming) | Holocarboxylase (biotin covalent bound to Lys residue of apoC) + ATP + Bicarbonate -> ADP + Carboxybiotin-carboxyl-carrier protein + H+ + phosphate | cytosol | - | U3G_RS11005 and U3G_RS10660 and U3G_RS11000 and unknown gene | -
Biotin synthase | S-Adenosyl-L-methionine + Dethiobiotin + Sulfur -> Biotin + 5-Deoxyadenosine + H+ + L-methionine | cytosol | 2.8.1.6 | 1158697.3.2335.peg | -

Genes: 1158697.3.2336.peg, U3G_RS11005, U3G_RS10660, U3G_RS11000, 1158697.3.2335.peg